One subsystem of filtered-Reactions.tbl (DriesClose/Validation-PaRMMoSaHN), a genome-scale metabolic model of an organism or community that the file does not name: 4 reactions and 1 gene.

reaction | equation | compartment | EC | gene rule | PMID
CDP-choline:1,2-diacyl-sn-glycerol cholinephosphotransferase | CDPcholine + 1,2-Diacyl-sn-glycerol -> H+ + CMP + Lecithin | cytosol | 2.7.8.2, 2.7.8.16 | EGBHEG_20505 | -
CDP-choline:1-alkyl-2-acetylglycerol cholinephosphotransferase | CDPcholine + 1-Alkyl-2-acetyl-sn-glycerol <-> H+ + CMP + 2-Acetyl-1-alkyl-sn-glycero-3-phosphocholine | cytosol | 2.7.8.2, 2.7.8.16 | EGBHEG_20505 | -
CMP-N-trimethyl-2-aminoethylphosphonate:1,2-diacylglycerol cholinephosphotransferase | 1,2-Diacyl-sn-glycerol + CMP-2-trimethylaminoethylphosphonate <-> H+ + CMP + Diacylglyceryl-2-trimethylaminoethylphosphonate | cytosol | 2.7.8.2, 2.7.8.16 | EGBHEG_20505 | -
rxn07266 | CDPcholine + 1-Alkyl-2-acylglycerol <-> H+ + CMP + 1-Radyl-2-acyl-sn-glycero-3-phosphocholine | cytosol | 2.7.8.2, 2.7.8.16 | EGBHEG_20505 | -

Subsystem: palmitoyl ethanolamide biosynthesis